SRR9275104.asm1 (Gibbons-Lab/2021_microbiome_course_data): Pentose and glucuronate interconversions
Organism: an organism or community that the file does not name
7 reactions and 4 genes.
The model file names no subsystems; reactions are grouped by the subsystem or pathway that their identifiers have in BiGG, VMH, KEGG or MetaCyc, so a group may be only a fragment of its pathway.

1. Alpha-N-arabinofuranosidase
   Alpha-L-Arabinan (3 subunits) + 2 H2O => 3 L-Arabinose  (extracellular space)
   Genes: k141_2_7

2. D-arabinitol transport in via proton symporter
   D-Arabitol [extracellular space] + H+ [extracellular space] => D-Arabitol [cytosol] + H+ [cytosol]
   Genes: k141_50_71

3. D-arabitol dehydrogenase, EC 1.1.1.11
   D-Arabitol + NAD+ <=> H+ + NADH + D-Xylulose  (cytosol)

4. Arabinose reductase, EC 1.1.1.2, 1.1.1.21
   L-Arabinose + H+ + NADPH => L Arabinitol + NADP+  (cytosol)
   Genes: k141_29_97 or k141_46_49

5. Ribitol transport in via proton symporter
   H+ [extracellular space] + Ribitol [extracellular space] => H+ [cytosol] + Ribitol [cytosol]
   Genes: k141_50_71

6. Ribitol dehydrogenase, EC 1.1.1.56
   NAD+ + Ribitol <=> H+ + NADH + D-Ribulose  (cytosol)

7. D-ribulokinase (D-ribulose), EC 2.7.1.16, 2.7.1.47
   ATP + D-Ribulose => ADP + H+ + D-Ribulose 5-phosphate  (cytosol)